superpathway of chorismate metabolism in Megasphaera sp. NM10
Subsystem of 1273103.0 (lanl/friendlyNets), a genome-scale metabolic model of Megasphaera sp. NM10. It holds 4 reactions and 3 genes.
The model file names no subsystems; reactions are grouped by the subsystem or pathway that their identifiers have in BiGG, VMH, KEGG or MetaCyc, so a group may be only a fragment of its pathway.

- 1-4-Dihydroxy-2-naphthoate + Farnesylfarnesylgeraniol => 2-Demethylmenaquinol 8 + CO2 + PPi in the cytosol. 1,4-dihydroxy-2-naphthoate octaprenyltransferase (EC 2.5.1.74), encoded by EPP14873.1.
- S-Adenosyl-L-methionine + 2-Demethylmenaquinol 8 <=> S-Adenosyl-homocysteine + H+ + Menaquinol 8 in the cytosol. S-adenosylmethione:2-demthylmenaquinole methyltransferase (menaquinone 8) (EC 2.1.1.163), encoded by EPP14874.1.
- H2O + GTP => Formate + H+ + 7,8-Dihydroneopterin 3'-triphosphate in the cytosol. GTP 7,8-8,9-dihydrolase (EC 3.5.4.16), encoded by EPP18192.1.
- S-Adenosyl-L-methionine + 2-Octaprenyl-3-methyl-5-hydroxy-6-methoxy-1,4-benzoquinone => S-Adenosyl-homocysteine + H+ + Ubiquinol-8 in the cytosol. 5-demethylubiquinone-8 methyltransferase (EC 2.1.1.64), no gene assigned.